# Streptomycin biosynthesis - Saccharolobus islandicus L.S.2.15
KEGG pathway sis00521
Organism: Saccharolobus islandicus L.S.2.15 (Prokaryotes > Archaea > Thermoproteota > Saccharolobus)
The steps and any description are KEGG's general ones. This genome's genes are matched to them by orthology.
Class: Metabolism > Biosynthesis of other secondary metabolites

Streptomycin is an aminocyclitol-aminoglycoside antibiotic produced by Streptomyces griseus. Streptomycin consists of aminocyclitol (streptidine), 6-deoxyhexose (streptose), and N-methyl-L-glucosamine moieties, which are formed by independent biosynthetic pathways. All of the moieties are derived from D-glucose. The streptidine moiety is synthesized via myo-inositol, which is then oxidized at C-1 and transaminated to give scyllo-inosamine. After phosphorylation, the compound is transamidinated by arginine. The same procedure is repeated at the C-3 position. The streptose moiety is made from D-glucose via a dTDP-glucose pathway. The exact biosynthetic route for the N-methyl-L-glucosamine moiety is unknown, though the biosynthetic gene cluster have been proposed.

## dTDP-L-Rha biosynthesis, Glc-1P => dTDP-L-Rha (module M00793, complete in this genome)
1. D-Glucose 1-phosphate => dTDP-glucose. dTTP + D-Glucose 1-phosphate <=> Diphosphate + dTDP-glucose (R02328, EC 2.7.7.24). Catalysed by glucose-1-phosphate thymidylyltransferase: LS215_1052, LS215_1864; UDP-N-acetylglucosamine diphosphorylase / glucose-1-phosphate thymidylyltransferase / UDP-N-acetylgalactosamine diphosphorylase / glucosamine-1-phosphate N-acetyltransferase / galactosamine-1-phosphate N-acetyltransferase: LS215_1492.
2. dTDP-glucose => dTDP-4-oxo-6-deoxy-D-glucose. dTDP-glucose <=> dTDP-4-oxo-6-deoxy-D-glucose + H2O (R06513, EC 4.2.1.46). Catalysed by dTDP-glucose 4,6-dehydratase: LS215_1053.
3. dTDP-4-oxo-6-deoxy-D-glucose <=> dTDP-4-dehydro-beta-L-rhamnose (R06514, EC 5.1.3.13). Catalysed by dTDP-4-dehydrorhamnose 3,5-epimerase: LS215_0564.
4. dTDP-4-dehydro-beta-L-rhamnose => dTDP-L-rhamnose. dTDP-L-rhamnose + NADP+ <=> dTDP-4-dehydro-beta-L-rhamnose + NADPH + H+ (R02777, EC 1.1.1.133). Catalysed by dTDP-4-dehydrorhamnose reductase: LS215_0565, LS215_1051, LS215_2942.

## Further reactions
- D-Glucose 6-phosphate <=> 1D-myo-Inositol 3-phosphate (R07324, EC 5.5.1.4). Catalysed by myo-inositol-1-phosphate synthase: LS215_1421, LS215_1910.
- 1D-myo-Inositol 3-phosphate => myo-Inositol. 1D-myo-Inositol 3-phosphate + H2O <=> myo-Inositol + Orthophosphate (R01187, EC 3.1.3.25). Catalysed by myo-inositol-1(or 4)-monophosphatase: LS215_0241.

## Other genes on the map
- LS215_2090: Phosphoglucosamine mutase [K28126; EC 5.4.2.13, 5.4.2.10]

## Modules complete in this genome
- dTDP-L-Rha biosynthesis, Glc-1P => dTDP-L-Rha (M00793)
